Clostridium_butyricum_E4_str__BoNT_E_BL5262_SEED_model (marcelo-nd/bacarena_DF): Glutathione metabolism
Organism: Clostridium butyricum
6 reactions and 11 genes.
The model file names no subsystems; reactions are grouped by the subsystem or pathway that their identifiers have in BiGG, VMH, KEGG or MetaCyc, so a group may be only a fragment of its pathway.

1. gamma-L-Glutamyl-L-cysteinyl-glycine:spermidine amidase, EC 3.5.1.-, 3.5.1.78
   H2O + Glutathionylspermidine ⇌ GSH + Spermidine  (cytosol_0)
   Genes: fig|632245.3.peg.109 or fig|632245.3.peg.3012

2. Thiosulfate:thiol sulfurtransferase, EC 2.8.1.3
   2 GSH + H2S2O3 ⇌ H+ + Sulfite + Oxidized glutathione + H2S  (cytosol_0)
   Genes: fig|632245.3.peg.4119 or fig|632245.3.peg.1023 or fig|632245.3.peg.3293

3. L cysteinylglycine dipeptidase, EC 3.4.11.1, 3.4.11.2, 3.4.11.23
   H2O + Cys-Gly ⇌ Glycine + L-Cysteine  (cytosol_0)
   Genes: (fig|632245.3.peg.2266 or fig|632245.3.peg.1458) or fig|632245.3.peg.4060 or fig|632245.3.peg.1431 or fig|632245.3.peg.1431

4. gamma-L-Glutamyl-L-cysteine:glycine ligase (ADP-forming), EC 6.3.2.3
   ATP + Glycine + gamma-Glutamylcysteine → ADP + Phosphate + GSH + H+  (cytosol_0)
   Genes: fig|632245.3.peg.2990

5. L-Glutamate:L-cysteine gamma-ligase (ADP-forming), EC 6.3.2.2
   ATP + L-Glutamate + L-Cysteine → ADP + Phosphate + H+ + gamma-Glutamylcysteine  (cytosol_0)
   Genes: fig|632245.3.peg.2990

6. 5 oxo L proline amidohydrolase ATP hydrolysing, EC 3.5.2.9
   2 H2O + ATP + 5-Oxoproline → ADP + Phosphate + L-Glutamate + H+  (cytosol_0)
   Genes: fig|632245.3.peg.3661